Degradation of aromatic compounds - Rhizobium leguminosarum bv. trifolii CB782
KEGG pathway rlu01220
Organism: Rhizobium leguminosarum bv. trifolii CB782 (Prokaryotes > Bacteria > Alphaproteobacteria > Rhizobium)
Genes are placed on KEGG's reference pathway by orthology. The organism may not use every step.
Class: Pathway map

Catechol ortho-cleavage, catechol => 3-oxoadipate (module M00568, partly present)
Step 1: Catechol => cis,cis-Muconate. Catechol + Oxygen <=> cis,cis-Muconate (R00817, EC 1.13.11.1). Catalysed by catechol 1,2-dioxygenase: RLEG12_21085.
Step 2: cis,cis-Muconate => (S)-5-Oxo-2,5-dihydrofuran-2-acetate. Reaction R06989. No gene is listed for this step.
Step 3: (S)-5-Oxo-2,5-dihydrofuran-2-acetate => 2-Oxo-2,3-dihydrofuran-5-acetate. Reaction R06990. No gene is listed for this step.
Step 4: 2-Oxo-2,3-dihydrofuran-5-acetate => 3-Oxoadipate. 2-Oxo-2,3-dihydrofuran-5-acetate + H2O <=> 3-Oxoadipate (R02991, EC 3.1.1.24). Catalysed by 3-oxoadipate enol-lactonase: RLEG12_03480.

Further reactions
* Catechol => 2-Hydroxymuconate semialdehyde. Catechol + Oxygen <=> 2-Hydroxymuconate semialdehyde (R00816, EC 1.13.11.2). Catalysed by catechol 2,3-dioxygenase: RLEG12_15665.
* 4-Methylcatechol => 2-Hydroxy-5-methyl-cis,cis-muconic semialdehyde. 4-Methylcatechol + Oxygen <=> 2-Hydroxy-5-methyl-cis,cis-muconic semialdehyde (R05295, EC 1.13.11.2). Catalysed by catechol 2,3-dioxygenase: RLEG12_15665.
* trans-Cinnamate => cis-3-(3-Carboxyethenyl)-3,5-cyclohexadiene-1,2-diol. trans-Cinnamate + Oxygen + NADH + H+ <=> cis-3-(3-Carboxyethenyl)-3,5-cyclohexadiene-1,2-diol + NAD+ (R06783, EC 1.14.12.19). Catalysed by 3-phenylpropionate/trans-cinnamate dioxygenase ferredoxin reductase component: RLEG12_01515, RLEG12_16290, RLEG12_23020; 3-phenylpropionate/trans-cinnamate dioxygenase ferredoxin component: RLEG12_01510, RLEG12_23015.
* trans-3-Hydroxycinnamate => trans-2,3-Dihydroxycinnamate. trans-3-Hydroxycinnamate + Oxygen + NADH + H+ <=> trans-2,3-Dihydroxycinnamate + H2O + NAD+ (R06787, EC 1.14.13.127). Catalysed by 3-(3-hydroxy-phenyl)propionate hydroxylase: RLEG12_08535.
* 4-Methylbenzyl alcohol => p-Tolualdehyde. 4-Methylbenzyl alcohol + NAD+ <=> p-Tolualdehyde + NADH + H+ (R05282, EC 1.1.1.90). Catalysed by aryl-alcohol dehydrogenase: RLEG12_10855.
* 2-Methylbenzyl alcohol => 2-Methylbenzaldehyde. 2-Methylbenzyl alcohol + NAD+ <=> 2-Methylbenzaldehyde + NADH + H+ (R05348, EC 1.1.1.90). Catalysed by aryl-alcohol dehydrogenase: RLEG12_10855.
* 3-Methylbenzyl alcohol => 3-Methylbenzaldehyde. 3-Methylbenzyl alcohol + NAD+ <=> 3-Methylbenzaldehyde + NADH + H+ (R05347, EC 1.1.1.90). Catalysed by aryl-alcohol dehydrogenase: RLEG12_10855.
* 5-Carboxymethyl-2-hydroxymuconate <=> 5-Carboxy-2-oxohept-3-enedioate (R04379, EC 5.3.3.10). Catalysed by 5-carboxymethyl-2-hydroxymuconate isomerase: RLEG12_21045.
* Benzyl alcohol => Benzaldehyde. Benzyl alcohol + NAD+ <=> Benzaldehyde + NADH + H+ (R01763, EC 1.1.1.90). Catalysed by aryl-alcohol dehydrogenase: RLEG12_10855.
* 4-Methylcatechol => 3-Methyl-cis,cis-hexadienedioate. 4-Methylcatechol + Oxygen <=> 3-Methyl-cis,cis-hexadienedioate (R05299, EC 1.13.11.1). Catalysed by catechol 1,2-dioxygenase: RLEG12_21085.
* 3,4-Dihydroxybenzoate => 3-Carboxy-cis,cis-muconate. 3,4-Dihydroxybenzoate + Oxygen <=> 3-Carboxy-cis,cis-muconate (R01631, EC 1.13.11.3). Catalysed by protocatechuate 3,4-dioxygenase, alpha subunit: RLEG12_03495; protocatechuate 3,4-dioxygenase, beta subunit: RLEG12_03490.
* 3-Carboxy-cis,cis-muconate => 2-Carboxy-2,5-dihydro-5-oxofuran-2-acetate. 2-Carboxy-2,5-dihydro-5-oxofuran-2-acetate <=> 3-Carboxy-cis,cis-muconate (R03307, EC 5.5.1.2). Catalysed by 3-carboxy-cis,cis-muconate cycloisomerase: RLEG12_03500.
* 2-Carboxy-2,5-dihydro-5-oxofuran-2-acetate => 2-Oxo-2,3-dihydrofuran-5-acetate. 2-Carboxy-2,5-dihydro-5-oxofuran-2-acetate <=> 2-Oxo-2,3-dihydrofuran-5-acetate + CO2 (R03470, EC 4.1.1.44). Catalysed by 4-carboxymuconolactone decarboxylase: RLEG12_03485, RLEG12_08630.
* 4-Hydroxybenzoate => 3,4-Dihydroxybenzoate. 4-Hydroxybenzoate + Oxygen + NADPH + H+ <=> 3,4-Dihydroxybenzoate + NADP+ + H2O (R01298, EC 1.14.13.2). Catalysed by p-hydroxybenzoate 3-monooxygenase: RLEG12_27385.
* 2,3-Dihydroxytoluene => 2-Hydroxy-6-keto-2,4-heptadienoate. 2,3-Dihydroxytoluene + Oxygen <=> 2-Hydroxy-6-keto-2,4-heptadienoate (R04089, EC 1.13.11.2). Catalysed by catechol 2,3-dioxygenase: RLEG12_15665.
* epsilon-Caprolactone => 6-Hydroxyhexanoic acid. epsilon-Caprolactone + H2O <=> 6-Hydroxyhexanoic acid (R03751, EC 3.1.1.17). Catalysed by gluconolactonase: RLEG12_02425, RLEG12_05485, RLEG12_28745.
* 3-Vinylcatechol => 2-Hydroxy-6-oxoocta-2,4,7-trienoate. 3-Vinylcatechol + Oxygen <=> 2-Hydroxy-6-oxoocta-2,4,7-trienoate (R05404, EC 1.13.11.2). Catalysed by catechol 2,3-dioxygenase: RLEG12_15665.
* 2-Chloromaleylacetate => 2-Maleylacetate. 2-Chloromaleylacetate + NADH <=> 2-Maleylacetate + NAD+ + Cl- (R05355, EC 1.3.1.32). Catalysed by maleylacetate reductase: RLEG12_02385.
* 3-(3-Hydroxyphenyl)propanoic acid => 3-(2,3-Dihydroxyphenyl)propanoate. 3-(3-Hydroxyphenyl)propanoic acid + Oxygen + NADH + H+ <=> 3-(2,3-Dihydroxyphenyl)propanoate + H2O + NAD+ (R06786, EC 1.14.13.127). Catalysed by 3-(3-hydroxy-phenyl)propionate hydroxylase: RLEG12_08535.
* Phenylpropanoate => cis-3-(Carboxy-ethyl)-3,5-cyclo-hexadiene-1,2-diol. Phenylpropanoate + Oxygen + NADH + H+ <=> cis-3-(Carboxy-ethyl)-3,5-cyclo-hexadiene-1,2-diol + NAD+ (R06782, EC 1.14.12.19). Catalysed by 3-phenylpropionate/trans-cinnamate dioxygenase ferredoxin reductase component: RLEG12_01515, RLEG12_16290, RLEG12_23020; 3-phenylpropionate/trans-cinnamate dioxygenase ferredoxin component: RLEG12_01510, RLEG12_23015.
* 1-Hydroxymethylnaphthalene => 1-Naphthaldehyde. 1-Hydroxymethylnaphthalene + NAD+ <=> 1-Naphthaldehyde + NADH + H+ (R06917, EC 1.1.1.1). Catalysed by alcohol dehydrogenase: RLEG12_15485; S-(hydroxymethyl)glutathione dehydrogenase / alcohol dehydrogenase: RLEG12_10930, RLEG12_20685.
* (2-Naphthyl)methanol => 2-Naphthaldehyde. (2-Naphthyl)methanol + NAD+ <=> 2-Naphthaldehyde + NADH + H+ (R06927, EC 1.1.1.1). Catalysed by alcohol dehydrogenase: RLEG12_15485; S-(hydroxymethyl)glutathione dehydrogenase / alcohol dehydrogenase: RLEG12_10930, RLEG12_20685.
* 2-Bromomaleylacetate => 2-Maleylacetate. 2-Bromomaleylacetate + NADH + H+ <=> 2-Maleylacetate + NAD+ + Bromide (R07781, EC 1.3.1.32). Catalysed by maleylacetate reductase: RLEG12_02385.
